One subsystem of AGORA2 Enterococcus faecalis TX2134, a genome-scale metabolic model of Enterococcus faecalis TX2134, version 2.01: 3 reactions and 5 genes.

1. Acetyl Coenzyme A Carboxylase, EC 6.4.1.2
   Acetyl-CoA + ATP + Bicarbonate → ADP + H+ + Malonyl-CoA + phosphate  (cytosol)
   Genes: 749518.3.peg.1976

2. Malonyl Coenzyme A-Acp Transacylase, EC 2.3.1.85
   acyl carrier protein + Malonyl-CoA ⇌ CoA + Malonyl-[acyl-carrier protein]  (cytosol)
   Genes: 749518.3.peg.1674

3. Acetyl Coenzyme A Acp Transacylase, EC 2.3.1.38
   acyl carrier protein + Acetyl-CoA ⇌ Acetyl-ACP + CoA  (cytosol)
   Genes: 749518.3.peg.1672 and 749518.3.peg.1677 and 749518.3.peg.807

Genes: 749518.3.peg.1976, 749518.3.peg.1672, 749518.3.peg.1677, 749518.3.peg.807, 749518.3.peg.1674

Subsystem: Fatty acid oxidation